Model Exported from COBRA Toolbox (emilpaulitz/PCM): Arginine and proline metabolism
Organism: an organism or community that the file does not name
44 reactions and 23 genes.

1. CBP synthase (CBPS_h), EC 6.3.5.5
   H2O, water + 2 Adenosine 5-triphosphate + Glutamine + Bicarbonate + 3.20594 prot_G00275 + 1.25706 prot_G00753 => 2 Adenosine 5-diphosphate + Orthophosphate + Glutamate + 2 H+, proton + Carbamoyl phosphate  (chloroplast)
   Genes: ATN13_1G36750 and ATN13_3G36840
   Rhea 18633, 18634; KEGG R00575; MetaNetX MNXR96485

2. ATP:N-acetyl-L-glutamate 5-phosphotransferase (reversible) (R02649_REV), EC 2.7.2.8
   Adenosine 5-diphosphate + N-Acetyl-L-glutamate 5-phosphate + 0.04492 prot_G00677 => Adenosine 5-triphosphate + H+, proton + N-Acetyl-L-glutamate  (chloroplast)
   Genes: ATN13_3G52980
   Rhea 14629, 14630; KEGG R02649; MetaNetX MNXR95256

3. carbon-dioxide:ammonia ligase (ADP-forming,carbamate-phosphorylating) (R00149), EC 6.3.4.16
   H2O, water + 2 Adenosine 5-triphosphate + CO2, carbon dioxide + Ammonia + 6.30003 prot_Q42601 => 2 Adenosine 5-diphosphate + Orthophosphate + 3 H+, proton + Carbamoyl phosphate  (chloroplast)
   Genes: At1g29900
   KEGG R00149; MetaNetX MNXR96884
   Note: Imported from aragem model, gpr from Uniprot

4. L-glutamate:NAD+ oxidoreductase (deaminating) (reversible) (R00243_REV), EC 1.4.1.14, 1.4.1.2, 1.4.1.3
   NADH + alpha-Ketoglutarate, 2-Oxoglutarate + H+, proton + Ammonia + 0.168154 prot_Q9LV03 => H2O, water + Glutamate + NAD+  (chloroplast)
   Genes: At5g53460
   Rhea 15133, 15134; KEGG R00243; MetaNetX MNXR144972
   Note: Imported from aragem model, gpr from Uniprot

5. L-glutamate:NAD+ oxidoreductase (deaminating) (R00243), EC 1.4.1.14, 1.4.1.2, 1.4.1.3
   H2O, water + Glutamate + NAD+ + 0.414779 prot_Q9LV03 => NADH + alpha-Ketoglutarate, 2-Oxoglutarate + H+, proton + Ammonia  (chloroplast)
   Genes: At5g53460
   Rhea 15133, 15134; KEGG R00243; MetaNetX MNXR144972
   Note: Imported from aragem model, gpr from Uniprot

6. L-glutamate:NADP+ oxidoreductase (deaminating) (reversible) (R00248_REV), EC 1.4.1.13, 1.4.1.3, 1.4.1.4
   NADPH + alpha-Ketoglutarate, 2-Oxoglutarate + H+, proton + Ammonia + 0.447201 prot_standard => H2O, water + NADP+ + Glutamate  (chloroplast)
   Rhea 11612, 11613; KEGG R00248; MetaNetX MNXR100086
   Note: Imported from aragem model, gpr from Uniprot

7. L-glutamate:NADP+ oxidoreductase (deaminating) (R00248), EC 1.4.1.13, 1.4.1.3, 1.4.1.4
   H2O, water + NADP+ + Glutamate + 0.447201 prot_standard => NADPH + alpha-Ketoglutarate, 2-Oxoglutarate + H+, proton + Ammonia  (chloroplast)
   Rhea 11612, 11613; KEGG R00248; MetaNetX MNXR100086
   Note: Imported from aragem model, gpr from Uniprot

8. L-Aspartate:2-oxoglutarate aminotransferase (R00355_EXP_1), EC 2.6.1.1
   alpha-Ketoglutarate, 2-Oxoglutarate + Aspartate + 0.0205715 prot_G00455 => Glutamate + Oxaloacetate  (chloroplast)
   Genes: ATN13_2G22030
   Rhea 21824, 21825; KEGG R00355; MetaNetX MNXR192556

9. acetyl-CoA:L-glutamate N-acetyltransferase (R00259_EXP_1), EC 2.3.1.1
   [FA0705] CoA 2:0 [Acetyl coenzyme A] + Glutamate + H+, proton + 23.9241 prot_Q84JF4 => N-Acetyl-L-glutamate + CoA  (chloroplast)
   Genes: At2g22910
   Rhea 24292, 24293; KEGG R00259; MetaNetX MNXR190531

10. acetyl-CoA:L-glutamate N-acetyltransferase (reversible) (R00259_REV_EXP_1), EC 2.3.1.1
   N-Acetyl-L-glutamate + CoA + 23.9241 prot_Q84JF4 => [FA0705] CoA 2:0 [Acetyl coenzyme A] + Glutamate + H+, proton  (chloroplast)
   Genes: At2g22910
   Rhea 24292, 24293; KEGG R00259; MetaNetX MNXR190531

11. acetyl-CoA:L-glutamate N-acetyltransferase (R00259_EXP_2), EC 2.3.1.1
   [FA0705] CoA 2:0 [Acetyl coenzyme A] + Glutamate + H+, proton + 17.3483 prot_Q9ZUR7 => N-Acetyl-L-glutamate + CoA  (chloroplast)
   Genes: At2g37500
   Rhea 24292, 24293; KEGG R00259; MetaNetX MNXR190531

12. acetyl-CoA:L-glutamate N-acetyltransferase (reversible) (R00259_REV_EXP_2), EC 2.3.1.1
   N-Acetyl-L-glutamate + CoA + 17.3483 prot_Q9ZUR7 => [FA0705] CoA 2:0 [Acetyl coenzyme A] + Glutamate + H+, proton  (chloroplast)
   Genes: At2g37500
   Rhea 24292, 24293; KEGG R00259; MetaNetX MNXR190531

13. acetyl-CoA:L-glutamate N-acetyltransferase (R00259_EXP_3), EC 2.3.1.1
   [FA0705] CoA 2:0 [Acetyl coenzyme A] + Glutamate + H+, proton + 24.0011 prot_B5X4Z4 => N-Acetyl-L-glutamate + CoA  (chloroplast)
   Genes: At4g37670
   Rhea 24292, 24293; KEGG R00259; MetaNetX MNXR190531

14. acetyl-CoA:L-glutamate N-acetyltransferase (reversible) (R00259_REV_EXP_3), EC 2.3.1.1
   N-Acetyl-L-glutamate + CoA + 24.0011 prot_B5X4Z4 => [FA0705] CoA 2:0 [Acetyl coenzyme A] + Glutamate + H+, proton  (chloroplast)
   Genes: At4g37670
   Rhea 24292, 24293; KEGG R00259; MetaNetX MNXR190531

15. L-Aspartate:2-oxoglutarate aminotransferase (reversible) (R00355_REV_EXP_1), EC 2.6.1.1
   Glutamate + Oxaloacetate + 0.0205715 prot_G00455 => alpha-Ketoglutarate, 2-Oxoglutarate + Aspartate  (chloroplast)
   Genes: ATN13_2G22030
   Rhea 21824, 21825; KEGG R00355; MetaNetX MNXR192556

16. L-Aspartate:2-oxoglutarate aminotransferase (R00355_EXP_2), EC 2.6.1.1
   alpha-Ketoglutarate, 2-Oxoglutarate + Aspartate + 0.0206248 prot_G01072 => Glutamate + Oxaloacetate  (chloroplast)
   Genes: ATN13_4G39090
   Rhea 21824, 21825; KEGG R00355; MetaNetX MNXR192556

17. L-Aspartate:2-oxoglutarate aminotransferase (reversible) (R00355_REV_EXP_2), EC 2.6.1.1
   Glutamate + Oxaloacetate + 0.0206248 prot_G01072 => alpha-Ketoglutarate, 2-Oxoglutarate + Aspartate  (chloroplast)
   Genes: ATN13_4G39090
   Rhea 21824, 21825; KEGG R00355; MetaNetX MNXR192556

18. L-ornithine:2-oxo-acid aminotransferase (R00667), EC 2.6.1.13
   alpha-Ketoglutarate, 2-Oxoglutarate + L-Ornithine + H+, proton + 0.447201 prot_standard => Glutamate + L-glutamic  (chloroplast)
   Rhea 25160, 25161; KEGG R00667; MetaNetX MNXR102220
   Note: Evidence and GPR from Uniprot or BRENDA

19. L-ornithine:2-oxo-acid aminotransferase (reversible) (R00667_REV), EC 2.6.1.13
   Glutamate + L-glutamic + 0.447201 prot_standard => alpha-Ketoglutarate, 2-Oxoglutarate + L-Ornithine + H+, proton  (chloroplast)
   Rhea 25160, 25161; KEGG R00667; MetaNetX MNXR102220
   Note: Evidence and GPR from Uniprot or BRENDA

20. N2-Acetyl-L-ornithine:2-oxoglutarate aminotransferase (R02283), EC 2.6.1.11
   alpha-Ketoglutarate, 2-Oxoglutarate + H+, proton + N-Acetylornithine + 7.27222 prot_G00306 => Glutamate + N-Acetyl-L-glutamate 5-semialdehyde  (chloroplast)
   Genes: ATN13_1G72780
   Rhea 18049, 18050; KEGG R02283; MetaNetX MNXR95388

21. N2-Acetyl-L-ornithine:L-glutamate N-acetyltransferase (R02282), EC 2.3.1.35
   Glutamate + H+, proton + N-Acetylornithine + 0.225797 prot_G00454 => L-Ornithine + N-Acetyl-L-glutamate  (chloroplast)
   Genes: ATN13_2G36480
   Rhea 15349, 15350; KEGG R02282; MetaNetX MNXR102221

22. L-arginine amidinohydrolase (reversible) (R00551_REV), EC 3.5.3.1
   L-Ornithine + Urea + 0.00931979 prot_Q9ZPF5 => H2O, water + L-Arginine  (chloroplast)
   Genes: At4g08870
   Rhea 20569, 20570; KEGG R00551; MetaNetX MNXR95945
   Note: Imported from aragem model, gpr from Uniprot

23. L-glutamine amidohydrolase (R00256_EXP_1), EC 1.4.7.1, 2.6.1.85, 6.3.4.2, 6.3.5.5
   H2O, water + Glutamine + 2.9523 prot_G00644 => Glutamate + Ammonia  (chloroplast)
   Genes: ATN13_2G28130
   Rhea 15889, 15890; KEGG R00256; MetaNetX MNXR100030

24. N2-Acetyl-L-ornithine:2-oxoglutarate aminotransferase (reversible) (R02283_REV), EC 2.6.1.11
   Glutamate + N-Acetyl-L-glutamate 5-semialdehyde + 7.27222 prot_G00306 => alpha-Ketoglutarate, 2-Oxoglutarate + H+, proton + N-Acetylornithine  (chloroplast)
   Genes: ATN13_1G72780
   Rhea 18049, 18050; KEGG R02283; MetaNetX MNXR95388

25. 2-(Nomega-L-arginino)succinate arginine-lyase (fumarate-forming) (reversible) (R01086_REV), EC 4.3.2.1
   L-Arginine + 2 H+, proton + Fumarate + 0.00456598 prot_G01394 => N-(L-Arginino)succinate  (chloroplast)
   Genes: ATN13_5G19190
   Rhea 24020, 24021; KEGG R01086; MetaNetX MNXR138059

26. 2-(Nomega-L-arginino)succinate arginine-lyase (fumarate-forming) (R01086), EC 4.3.2.1
   N-(L-Arginino)succinate + 0.00456598 prot_G01394 => L-Arginine + 2 H+, proton + Fumarate  (chloroplast)
   Genes: ATN13_5G19190
   Rhea 24020, 24021; KEGG R01086; MetaNetX MNXR138059

27. L-arginine amidinohydrolase (R00551), EC 3.5.3.1
   H2O, water + L-Arginine + 0.00931979 prot_Q9ZPF5 => L-Ornithine + Urea  (chloroplast)
   Genes: At4g08870
   Rhea 20569, 20570; KEGG R00551; MetaNetX MNXR95945
   Note: Imported from aragem model, gpr from Uniprot

28. Carbamoyl-phosphate:L-ornithine carbamoyltransferase (R01398), EC 2.1.3.3
   L-Ornithine + Carbamoyl phosphate + 0.0126741 prot_G00278 => Orthophosphate + L-Citrulline  (chloroplast)
   Genes: ATN13_1G67720
   Rhea 19513, 19514; KEGG R01398; MetaNetX MNXR102137

29. Carbamoyl-phosphate:L-ornithine carbamoyltransferase (reversible) (R01398_REV), EC 2.1.3.3
   Orthophosphate + L-Citrulline + 0.105617 prot_G00278 => L-Ornithine + Carbamoyl phosphate  (chloroplast)
   Genes: ATN13_1G67720
   Rhea 19513, 19514; KEGG R01398; MetaNetX MNXR102137

30. L-Citrulline:L-aspartate ligase (AMP-forming) (R01954), EC 6.3.4.5
   Adenosine 5-triphosphate + Aspartate + L-Citrulline + 0.723877 prot_G01023 => Adenosine 5-monophosphate + Diphosphate, Pyrophosphate + N-(L-Arginino)succinate  (chloroplast)
   Genes: ATN13_4G31850
   Rhea 10932, 10933; KEGG R01954; MetaNetX MNXR138060

31. L-arginine carboxy-lyase (agmatine-forming) (R00566_EXP_1), EC 4.1.1.19
   L-Arginine + 1.92361 prot_Q9SI64 => Agmatine + CO2, carbon dioxide  (chloroplast)
   Genes: At2g16500
   Rhea 17641, 17642; KEGG R00566; MetaNetX MNXR95940
   Note: Imported from aragem model, gpr from Uniprot

32. agmatine amidinohydrolase (R01157), EC 3.5.3.11
   H2O, water + Agmatine + 3.51667 prot_Q9ZPF5 => Urea + Putrescine  (chloroplast)
   Genes: At4g08870
   Rhea 13929, 13930; KEGG R01157; MetaNetX MNXR95554
   Note: Imported from aragem model, gpr from Uniprot

33. L-arginine carboxy-lyase (agmatine-forming) (R00566_EXP_2), EC 4.1.1.19
   L-Arginine + 1.94997 prot_O23141 => Agmatine + CO2, carbon dioxide  (chloroplast)
   Genes: At4g34710
   Rhea 17641, 17642; KEGG R00566; MetaNetX MNXR95940
   Note: Imported from aragem model, gpr from Uniprot

34. L-proline:NADP+ 5-oxidoreductase (reversible) (R01251_REV), EC 1.5.1.2
   NADPH + 2 H+, proton + (S)-1-pyrroline-5-carboxylate + 0.447201 prot_standard => NADP+ + L-Proline  (chloroplast)
   Rhea 14109, 14110; KEGG R01251; MetaNetX MNXR102302

35. L-proline:NADP+ 5-oxidoreductase (R01251), EC 1.5.1.2
   NADP+ + L-Proline + 0.447201 prot_standard => NADPH + 2 H+, proton + (S)-1-pyrroline-5-carboxylate  (chloroplast)
   Rhea 14109, 14110; KEGG R01251; MetaNetX MNXR102302

36. ATP:N-acetyl-L-glutamate 5-phosphotransferase (R02649), EC 2.7.2.8
   Adenosine 5-triphosphate + H+, proton + N-Acetyl-L-glutamate + 0.04492 prot_G00677 => Adenosine 5-diphosphate + N-Acetyl-L-glutamate 5-phosphate  (chloroplast)
   Genes: ATN13_3G52980
   Rhea 14629, 14630; KEGG R02649; MetaNetX MNXR95256

37. N-acetyl-L-glutamate-5-semialdehyde:NADP+ 5-oxidoreductase (phosphrylating) (reversible) (R03443_REV), EC 1.2.1.38
   NADPH + N-Acetyl-L-glutamate 5-phosphate + 6.92964 prot_G00641 => NADP+ + Orthophosphate + H+, proton + N-Acetyl-L-glutamate 5-semialdehyde  (chloroplast)
   Genes: ATN13_2G19860
   Rhea 21588, 21589; KEGG R03443; MetaNetX MNXR95530

38. (spontaneous) (reversible) (R03314_REV)
   H2O, water + H+, proton + (S)-1-pyrroline-5-carboxylate => L-glutamic  (chloroplast)
   Rhea 28234, 28235; KEGG R03314; MetaNetX MNXR153703

39. (spontaneous) (R03314)
   L-glutamic => H2O, water + H+, proton + (S)-1-pyrroline-5-carboxylate  (chloroplast)
   Rhea 28234, 28235; KEGG R03314; MetaNetX MNXR153703

40. L-glutamine amidohydrolase (R00256_EXP_2), EC 1.4.7.1, 2.6.1.85, 6.3.4.2, 6.3.5.5
   H2O, water + Glutamine + 5.08203 prot_G00603 => Glutamate + Ammonia  (chloroplast)
   Genes: ATN13_2G40270
   Rhea 15889, 15890; KEGG R00256; MetaNetX MNXR100030

41. L-glutamine amidohydrolase (R00256_EXP_3), EC 1.4.7.1, 2.6.1.85, 6.3.4.2, 6.3.5.5
   H2O, water + Glutamine + 5.05549 prot_G01294 => Glutamate + Ammonia  (chloroplast)
   Genes: ATN13_5G13020
   Rhea 15889, 15890; KEGG R00256; MetaNetX MNXR100030

42. L-glutamine amidohydrolase (R00256_EXP_4), EC 1.4.7.1, 2.6.1.85, 6.3.4.2, 6.3.5.5
   H2O, water + Glutamine + 6.92613 prot_G01546 => Glutamate + Ammonia  (chloroplast)
   Genes: ATN13_5G52560
   Rhea 15889, 15890; KEGG R00256; MetaNetX MNXR100030

43. N2-acetyl-L-ornithine amidohydrolase (R00669), EC 3.5.1.14, 3.5.1.16
   H2O, water + N-Acetylornithine + 0.447201 prot_standard => Acetate + L-Ornithine + H+, proton  (chloroplast)
   Rhea 15941, 15942; KEGG R00669; MetaNetX MNXR95377
   Note: Evidence and GPR from Uniprot or BRENDA

44. N-acetyl-L-glutamate-5-semialdehyde:NADP+ 5-oxidoreductase (phosphrylating) (R03443), EC 1.2.1.38
   NADP+ + Orthophosphate + H+, proton + N-Acetyl-L-glutamate 5-semialdehyde + 6.92964 prot_G00641 => NADPH + N-Acetyl-L-glutamate 5-phosphate  (chloroplast)
   Genes: ATN13_2G19860
   Rhea 21588, 21589; KEGG R03443; MetaNetX MNXR95530

Genes: ATN13_1G36750, ATN13_3G36840, At1g29900, At5g53460, ATN13_2G28130, ATN13_2G40270, ATN13_5G13020, ATN13_5G52560, At2g22910, At2g37500, At4g37670, ATN13_2G22030, ATN13_4G39090, At4g08870, At2g16500, At4g34710, ATN13_5G19190, ATN13_1G67720, ATN13_4G31850, ATN13_2G36480, ATN13_1G72780, ATN13_3G52980, ATN13_2G19860